A KEGG organism pathway
Organism: Chlamydia trachomatis RC-L2/55 (Prokaryotes > Bacteria > Chlamydiota > Chlamydia)
Genes are placed on KEGG's reference pathway by orthology. The organism may not use every step.
Only part of this genome's gene assignments is listed here.

## Reaction sequence 1
(1) UMP <=> UDP. ATP + UMP <=> ADP + UDP (R00158, EC 2.7.4.22). Catalysed by uridylate kinase: pyrH (CTRC55_03590).
(2) UDP <=> UTP. ATP + UDP <=> ADP + UTP (R00156, EC 2.7.4.6). Catalysed by nucleoside-diphosphate kinase: ndk (CTRC55_02645).
(3) UTP => CTP. ATP + UTP + Ammonia <=> ADP + Orthophosphate + CTP (R00571, EC 6.3.4.2). Catalysed by CTP synthase: pyrG (CTRC55_00950). Alternatively: ATP + UTP + L-Glutamine + H2O <=> ADP + Orthophosphate + CTP + L-Glutamate (R00573, EC 6.3.4.2). Catalysed by CTP synthase: pyrG.
(4) CTP <=> CDP. ATP + CDP <=> ADP + CTP (R00570, EC 2.7.4.6). Catalysed by nucleoside-diphosphate kinase: ndk.

## Reaction sequence 2
(1) ADP => dADP. dADP + Thioredoxin disulfide + H2O <=> Thioredoxin + ADP (R02017, EC 1.17.4.1). Catalysed by ribonucleoside-diphosphate reductase alpha chain: CTRC55_04415; ribonucleoside-diphosphate reductase beta chain: CTRC55_04420.
(2) dADP => dATP. ATP + dADP <=> ADP + dATP (R01137, EC 2.7.4.6). Catalysed by nucleoside-diphosphate kinase: ndk.
(3) New starting compound: GDP => dGDP. dGDP + Thioredoxin disulfide + H2O <=> GDP + Thioredoxin (R02019, EC 1.17.4.1). Catalysed by ribonucleoside-diphosphate reductase alpha chain: CTRC55_04415; ribonucleoside-diphosphate reductase beta chain: CTRC55_04420.
(4) dGDP => dGTP. ATP + dGDP <=> ADP + dGTP (R01857, EC 2.7.4.6). Catalysed by nucleoside-diphosphate kinase: ndk.
(5) New starting compound: CDP => dCDP. dCDP + Thioredoxin disulfide + H2O <=> Thioredoxin + CDP (R02024, EC 1.17.4.1). Catalysed by ribonucleoside-diphosphate reductase alpha chain: CTRC55_04415; ribonucleoside-diphosphate reductase beta chain: CTRC55_04420.
(6) dCDP <=> dCTP. ATP + dCDP <=> ADP + dCTP (R02326, EC 2.7.4.6). Catalysed by nucleoside-diphosphate kinase: ndk.
(7) New starting compound: UDP => dUDP. dUDP + Thioredoxin disulfide + H2O <=> Thioredoxin + UDP (R02018, EC 1.17.4.1). Catalysed by ribonucleoside-diphosphate reductase alpha chain: CTRC55_04415; ribonucleoside-diphosphate reductase beta chain: CTRC55_04420.
(8) dUDP <=> dUTP. ATP + dUDP <=> ADP + dUTP (R02331, EC 2.7.4.6). Catalysed by nucleoside-diphosphate kinase: ndk.

## Reaction sequence 3 (genes listed for only part of it)
(1) UDP => dUDP. Reaction R02018 (CTRC55_04415, CTRC55_04420), as in step 7 of reaction sequence 2.
(2) dUDP <=> dUTP. Reaction R02331 (ndk), as in step 8 of reaction sequence 2.
(3) dUTP => dUMP. dUTP + H2O <=> dUMP + Diphosphate (R02100, EC 3.6.1.23). Catalysed by dUTP diphosphatase: dut (CTRC55_01510).
(4) dUMP => dTMP. Reaction R02101 or R06613.
(5) dTMP => dTDP. ATP + dTMP <=> ADP + dTDP (R02094, EC 2.7.4.9). Catalysed by dTMP kinase: tmk (CTRC55_00975).
(6) dTDP <=> dTTP. ATP + dTDP <=> ADP + dTTP (R02093, EC 2.7.4.6). Catalysed by nucleoside-diphosphate kinase: ndk.

## Further reactions
- UMP => Uridine. UMP + H2O <=> Uridine + Orthophosphate (R00963, EC 3.1.3.5). Catalysed by 5'/3'-nucleotidase: surE (CTRC55_01125).
- dUMP => dUDP. ATP + dUMP <=> ADP + dUDP (R02098, EC 2.7.4.9). Catalysed by dTMP kinase: tmk.
- dUMP => Deoxyuridine. dUMP + H2O <=> Deoxyuridine + Orthophosphate (R02102, EC 3.1.3.5). Catalysed by 5'/3'-nucleotidase: surE.
- dTMP => Thymidine. dTMP + H2O <=> Thymidine + Orthophosphate (R01569, EC 3.1.3.5). Catalysed by 5'/3'-nucleotidase: surE.
- CMP => Cytidine. CMP + H2O <=> Cytidine + Orthophosphate (R00511, EC 3.1.3.5). Catalysed by 5'/3'-nucleotidase: surE.
- CMP <=> CDP. ATP + CMP <=> ADP + CDP (R00512, EC 2.7.4.25). Catalysed by CMP/dCMP kinase: cmk (CTRC55_02380).
- dCMP => Deoxycytidine. dCMP + H2O <=> Deoxycytidine + Orthophosphate (R01664, EC 3.1.3.5). Catalysed by 5'/3'-nucleotidase: surE.
- dCMP <=> dCDP. ATP + dCMP <=> ADP + dCDP (R01665, EC 2.7.4.25). Catalysed by CMP/dCMP kinase: cmk.
- 2'-Deoxy-5-hydroxymethylcytidine-5'-diphosphate => 2'-Deoxy-5-hydroxymethylcytidine-5'-triphosphate. 2'-Deoxy-5-hydroxymethylcytidine-5'-diphosphate + ATP <=> 2'-Deoxy-5-hydroxymethylcytidine-5'-triphosphate + ADP (R00139, EC 2.7.4.6). Catalysed by nucleoside-diphosphate kinase: ndk.
- dCTP => dUTP. dCTP + H2O <=> dUTP + Ammonia (R02325, EC 3.5.4.13). Catalysed by dCTP deaminase: dcd (CTRC55_00205).
- 3'-UMP => Uridine. 3'-UMP + H2O <=> Uridine + Orthophosphate (R01877, EC 3.1.3.6). Catalysed by 5'/3'-nucleotidase: surE.
- 3'-CMP => Cytidine. 3'-CMP + H2O <=> Cytidine + Orthophosphate (R02370, EC 3.1.3.6). Catalysed by 5'/3'-nucleotidase: surE.

The pathway described above: Pyrimidine metabolism - Chlamydia trachomatis RC-L2/55
KEGG pathway ctrc00240
Class: Metabolism > Nucleotide metabolism

## Modules complete in this genome
- Pyrimidine ribonucleotide biosynthesis, UMP => UDP/UTP,CDP/CTP (M00052)
- Deoxyribonucleotide biosynthesis, ADP/GDP/CDP/UDP => dATP/dGTP/dCTP/dUTP (M00053)
